Nitrogen metabolism in Escherichia coli KTE59
Subsystem of AGORA2 Escherichia coli KTE59, a genome-scale metabolic model of Escherichia coli KTE59, version 2.01. It holds 4 reactions and 4 genes.

- H2O + NAD+ + Ammonium ⇌ 2 H+ + Hydroxylamine + NADH in the cytosol. NADH:hydroxylamine oxidoreductase, encoded by WP_000458817.1 or A1SQ_RS16800.
- NADH + 2 Nitric oxide + 2 O2 → H+ + NAD+ + 2 Nitrate in the cytosol. nitric oxide dioxygenase (EC 1.14.12.17), encoded by 1182666.3.3247_88.peg.
- NADPH + 2 Nitric oxide + 2 O2 → H+ + NADP+ + 2 Nitrate in the cytosol. nitric oxide dioxygenase (EC 1.14.12.17), encoded by 1182666.3.3247_88.peg.
- H2O + 2 H+ + (-)-Ureidoglycolate → CO2 + glyoxylate + 2 Ammonium in the cytosol. Ureidoglycolate hydrolase (EC 3.5.3.19), encoded by A1SQ_RS18750.